One subsystem of AalgeraePRA339 (maureencarey/paradigm), a genome-scale metabolic model of an organism or community that the file does not name: 23 reactions and 4 genes.
The model file names no subsystems; reactions are grouped by the subsystem or pathway that their identifiers have in BiGG, VMH, KEGG or MetaCyc, so a group may be only a fragment of its pathway.

1. Coniferonic acid:CoA ligase (AMP-forming)
   ATP + Coniferonic acid (18:4(5Z,9Z,12Z,15Z)) + CoA → AMP + Coniferonyl-coa + H+ + Diphosphate  (cytoplasm)
   Genes: H312_00407-t26_1-p1
   MetaNetX MNXR96442

2. Fatty acid  CoA ligase  tetradecenoate, EC 6.2.1.3
   ATP + CoA + Tetradecenoate (n-C14:1) → AMP + Diphosphate + Tetradecenoyl-CoA (n-C14:1CoA)  (cytoplasm)
   Genes: H312_00230-t26_1-p1 or H312_00407-t26_1-p1
   MetaNetX MNXR99148

3. Pinolenic acid:CoA ligase (AMP-forming)
   ATP + CoA + Pinolenic acid (18:3(5Z,9Z,12Z)) → AMP + Pinolenyl-coa + Diphosphate  (cytoplasm)
   Genes: H312_00407-t26_1-p1
   MetaNetX MNXR102318

4. Long-chain-fatty-acid-[acyl-carrier-protein] ligase (18:1(9Z))
   Acyl carrier protein + ATP + Octadecenoate (18:1(9Z)) → AMP + H+ + Cis-octadec-9-enoyl-[acyl-carrier protein] ((9Z)-n-C18:1) + Diphosphate  (cytoplasm)
   Genes: H312_00407-t26_1-p1
   MetaNetX MNXR95137

5. Long-chain-fatty-acid-[acyl-carrier-protein] ligase (16:1(9Z))
   Acyl carrier protein + ATP + Hexadecenoate (n-C16:1) → AMP + H+ + Cis-hexadec-9-enoyl-[acyl-carrier protein] (n-C16:1) + Diphosphate  (cytoplasm)
   Genes: H312_00407-t26_1-p1
   MetaNetX MNXR95143

6. Long-chain-fatty-acid-[acyl-carrier-protein] ligase (18:1(11Z))
   Acyl carrier protein + ATP + Octadecenoate (n-C18:1) → AMP + H+ + Cis-octadec-11-enoyl-[acyl-carrier protein] (n-C18:1) + Diphosphate  (cytoplasm)
   Genes: H312_00407-t26_1-p1
   MetaNetX MNXR95144

7. Butanoyl-CoA:acetyl-CoA C-butanoyltransferase, EC 2.3.1.9, 2.3.1.16
   3-Oxohexanoyl-CoA + CoA → Acetyl-CoA + Butanoyl-CoA  (cytoplasm)
   Genes: H312_02759-t26_1-p1
   Rhea 31112, 31114; KEGG R01177; MetaNetX MNXR95196

8. Fatty acid synthase  n C80   lumped reaction, EC 2.3.1.85
   Acetyl-CoA + 8 H+ + 3 Malonyl CoA C24H33N7O19P3S + 6 NADPH → 3 CO2 + 4 CoA + 2 H2O + 6 NADP+ + Octanoate (n-C8:0)  (cytoplasm)
   Genes: H312_01242-t26_1-p1
   MetaNetX MNXR99416

9. Fatty acid synthase  n C100, EC 2.3.1.85
   3 H+ + Malonyl CoA C24H33N7O19P3S + 2 NADPH + Octanoate (n-C8:0) → CO2 + CoA + Decanoate (n-C10:0) + H2O + 2 NADP+  (cytoplasm)
   Genes: H312_01242-t26_1-p1
   MetaNetX MNXR99382

10. Fatty acid synthase  n C120, EC 2.3.1.85
   Decanoate (n-C10:0) + 3 H+ + Malonyl CoA C24H33N7O19P3S + 2 NADPH → CO2 + CoA + Dodecanoate (n-C12:0) + H2O + 2 NADP+  (cytoplasm)
   Genes: H312_01242-t26_1-p1
   MetaNetX MNXR99386

11. Fatty acid synthase  n C140, EC 2.3.1.85
   Dodecanoate (n-C12:0) + 3 H+ + Malonyl CoA C24H33N7O19P3S + 2 NADPH → CO2 + CoA + H2O + 2 NADP+ + Tetradecanoate (n-C14:0)  (cytoplasm)
   Genes: H312_01242-t26_1-p1
   MetaNetX MNXR99390

12. Fatty acid synthase  n C160, EC 2.3.1.85
   3 H+ + Malonyl CoA C24H33N7O19P3S + 2 NADPH + Tetradecanoate (n-C14:0) → CO2 + CoA + H2O + Hexadecanoate (n-C16:0) + 2 NADP+  (cytoplasm)
   Genes: H312_01242-t26_1-p1
   MetaNetX MNXR99396

13. Fatty acid synthase  n C180, EC 2.3.1.85
   3 H+ + Hexadecanoate (n-C16:0) + Malonyl CoA C24H33N7O19P3S + 2 NADPH → CO2 + CoA + H2O + 2 NADP+ + Octadecanoate (n-C18:0)  (cytoplasm)
   Genes: H312_01242-t26_1-p1
   MetaNetX MNXR99402

14. Long-chain-fatty-acid-[acyl-carrier-protein] ligase (18:0), EC 6.2.1.20
   Acyl carrier protein + ATP + Octadecanoate (n-C18:0) → AMP + H+ + Octadecanoyl-ACP (n-C18:0ACP) + Diphosphate  (cytoplasm)
   Genes: H312_00407-t26_1-p1
   MetaNetX MNXR95145

15. Long-chain-fatty-acid-[acyl-carrier-protein] ligase (16:0), EC 6.2.1.20
   Acyl carrier protein + ATP + Hexadecanoate (n-C16:0) → AMP + H+ + Palmitoyl-ACP (n-C16:0ACP) + Diphosphate  (cytoplasm)
   Genes: H312_00407-t26_1-p1
   MetaNetX MNXR95142

16. Long-chain-fatty-acid-[acyl-carrier-protein] ligase (14:0), EC 6.2.1.20
   Acyl carrier protein + ATP + Tetradecanoate (n-C14:0) → AMP + H+ + Myristoyl-ACP (n-C14:0ACP) + Diphosphate  (cytoplasm)
   Genes: H312_00407-t26_1-p1
   MetaNetX MNXR95138

17. Long-Chain-Fatty-Acid Coenzyme A Ligase
   ATP + CoA + Dodecanoate (n-C12:0) → AMP + Dodecanoyl-CoA (n-C12:0CoA) + Diphosphate  (cytoplasm)

18. Acetyl CoA C acetyltransferase  octanoyl CoA   peroxisomal, EC 2.3.1.9, 2.3.1.16
   3-Oxodecanoyl-CoA + CoA → Acetyl-CoA + Octanoyl-CoA (n-C8:0CoA)  (cytoplasm)
   Genes: H312_02759-t26_1-p1
   Rhea 31087, 31088; KEGG R03778; MetaNetX MNXR95198

19. Hexanoyl-CoA:acetyl-CoA C-acyltransferase, EC 2.3.1.9
   3-Oxooctanoyl-CoA + CoA → Acetyl-CoA + Hexanoyl-CoA (n-C6:0CoA)  (cytoplasm)
   Genes: H312_02759-t26_1-p1
   MetaNetX MNXR95197

20. Acetyl CoA C acyltransferase  decanoyl CoA   peroxisomal, EC 2.3.1.9
   3-Oxododecanoyl-CoA + CoA → Acetyl-CoA + Decanoyl-CoA (n-C10:0CoA)  (cytoplasm)
   Genes: H312_02759-t26_1-p1
   MetaNetX MNXR95199

21. Acetyl CoA C acetyltransferase  dodecanoyl   peroxisomal, EC 2.3.1.9, 2.3.1.16
   3-Oxotetradecanoyl-CoA + CoA → Acetyl-CoA + Dodecanoyl-CoA (n-C12:0CoA)  (cytoplasm)
   Genes: H312_02759-t26_1-p1
   Rhea 31091, 31093; KEGG R03858; MetaNetX MNXR95201

22. Acetyl CoA acyltransferase  tetradecanoyl CoA   peroxisomal, EC 2.3.1.9, 2.3.1.155, 2.3.1.16
   3-Oxohexadecanoyl-CoA + CoA → Acetyl-CoA + Tetradecanoyl-CoA (n-C14:0CoA)  (cytoplasm)
   Genes: H312_02759-t26_1-p1
   Rhea 18161, 18164; KEGG R03991; MetaNetX MNXR95203

23. Acetyl CoA acyltransferase  tetracosanoyl CoA   peroxisomal
   3 Oxohexacosyl CoA + CoA → Acetyl-CoA + Tetracosanoyl CoA n C240CoA  (cytoplasm)
   Genes: H312_02759-t26_1-p1
   MetaNetX MNXR95205

Subsystem: Fatty Acid Metabolism